A KEGG organism pathway
Organism: Candidatus Planktophila lacus (Prokaryotes > Bacteria > Actinomycetota > Planktophila)
The steps and any description are KEGG's general ones. This genome's genes are matched to them by orthology.

[Reaction sequence 1 (genes listed for only part of it)]
1. alpha-D-Glucose => alpha-D-Glucose 6-phosphate. ATP + alpha-D-Glucose <=> ADP + alpha-D-Glucose 6-phosphate (R01786, EC 2.7.1.2). Catalysed by glucokinase: A1s21148_04225, A1s21148_07120. Alternatively: Polyphosphate + alpha-D-Glucose <=> Polyphosphate + alpha-D-Glucose 6-phosphate (R02189, EC 2.7.1.63). Catalysed by polyphosphate glucokinase: A1s21148_07050.
2. alpha-D-Glucose 6-phosphate <=> D-Fructose 6-phosphate. Reaction R13199. No gene is listed for this step.
3. D-Fructose 6-phosphate => D-Fructose 1,6-bisphosphate. ATP + D-Fructose 6-phosphate <=> ADP + D-Fructose 1,6-bisphosphate (R00756, EC 2.7.1.11). Catalysed by ATP-dependent phosphofructokinase / diphosphate-dependent phosphofructokinase: A1s21148_02780.
4. D-Fructose 1,6-bisphosphate <=> Glycerone phosphate + D-Glyceraldehyde 3-phosphate (R01068, EC 4.1.2.13). Catalysed by fructose-bisphosphate aldolase, class II: A1s21148_06850.
5. Glycerone phosphate <=> D-Glyceraldehyde 3-phosphate. D-Glyceraldehyde 3-phosphate <=> Glycerone phosphate (R01015, EC 5.3.1.1). Catalysed by triosephosphate isomerase (TIM): A1s21148_03235.
6. D-Glyceraldehyde 3-phosphate <=> 3-Phospho-D-glyceroyl phosphate. D-Glyceraldehyde 3-phosphate + Orthophosphate + NAD+ <=> 3-Phospho-D-glyceroyl phosphate + NADH + H+ (R01061, EC 1.2.1.12). Catalysed by glyceraldehyde 3-phosphate dehydrogenase (phosphorylating): A1s21148_03225.
7. 3-Phospho-D-glyceroyl phosphate <=> 3-Phospho-D-glycerate. ATP + 3-Phospho-D-glycerate <=> ADP + 3-Phospho-D-glyceroyl phosphate (R01512, EC 2.7.2.3). Catalysed by phosphoglycerate kinase: A1s21148_03230.
8. 3-Phospho-D-glycerate <=> 2-Phospho-D-glycerate. 2-Phospho-D-glycerate <=> 3-Phospho-D-glycerate (R01518, EC 5.4.2.11). Catalysed by 2,3-bisphosphoglycerate-dependent phosphoglycerate mutase: A1s21148_00535.
9. 2-Phospho-D-glycerate <=> Phosphoenolpyruvate. 2-Phospho-D-glycerate <=> Phosphoenolpyruvate + H2O (R00658, EC 4.2.1.11). Catalysed by enolase 1/2/3: A1s21148_00830, A1s21148_05670.
10. Phosphoenolpyruvate => Pyruvate. ATP + Pyruvate <=> ADP + Phosphoenolpyruvate (R00200, EC 2.7.1.40). Catalysed by pyruvate kinase: A1s21148_03130.

[Reaction sequence 2]
1. D-Fructose 6-phosphate + D-Glyceraldehyde 3-phosphate <=> D-Erythrose 4-phosphate + D-Xylulose 5-phosphate (R01067, EC 2.2.1.1). Catalysed by transketolase: A1s21148_03255, A1s21148_07180, A1s21148_07185.
2. D-Erythrose 4-phosphate + D-Fructose 6-phosphate <=> Sedoheptulose 7-phosphate + D-Glyceraldehyde 3-phosphate. Sedoheptulose 7-phosphate + D-Glyceraldehyde 3-phosphate <=> D-Erythrose 4-phosphate + D-Fructose 6-phosphate (R08575, EC 2.2.1.2). Catalysed by transaldolase: A1s21148_01695.
3. Sedoheptulose 7-phosphate + D-Glyceraldehyde 3-phosphate <=> D-Ribose 5-phosphate + D-Xylulose 5-phosphate (R01641, EC 2.2.1.1). Catalysed by transketolase: A1s21148_03255, A1s21148_07180, A1s21148_07185.
4. D-Xylulose 5-phosphate <=> D-Ribulose 5-phosphate. D-Ribulose 5-phosphate <=> D-Xylulose 5-phosphate (R01529, EC 5.1.3.1). Catalysed by ribulose-phosphate 3-epimerase: A1s21148_03695.
5. D-Ribulose 5-phosphate <=> D-Ribose 5-phosphate. D-Ribose 5-phosphate <=> D-Ribulose 5-phosphate (R01056, EC 5.3.1.6). Catalysed by ribose 5-phosphate isomerase B: A1s21148_04960.

[Reaction sequence 3]
1. Glycine + Lipoylprotein <=> [Protein]-S8-aminomethyldihydrolipoyllysine + CO2 (R03425, EC 1.4.4.2). Catalysed by glycine cleavage system P protein (glycine dehydrogenase): A1s21148_03525.
2. [Protein]-S8-aminomethyldihydrolipoyllysine + Tetrahydrofolate <=> Dihydrolipoylprotein + 5,10-Methylenetetrahydrofolate + Ammonia (R04125, EC 2.1.2.10). Catalysed by glycine cleavage system T protein (aminomethyltransferase): A1s21148_04110.
3. Dihydrolipoylprotein => Lipoylprotein. Dihydrolipoylprotein + NAD+ <=> Lipoylprotein + NADH + H+ (R03815, EC 1.8.1.4). Catalysed by dihydrolipoyl dehydrogenase: A1s21148_04120.
4. From the substrate of step 2: Glycine + Tetrahydrofolate => Ammonia + 5,10-Methylenetetrahydrofolate. Glycine + Tetrahydrofolate + NAD+ <=> 5,10-Methylenetetrahydrofolate + Ammonia + CO2 + NADH + H+ (R01221, EC 1.4.1.27). Catalysed by glycine cleavage system P protein (glycine dehydrogenase): A1s21148_03525; dihydrolipoyl dehydrogenase: A1s21148_04120; glycine cleavage system T protein (aminomethyltransferase): A1s21148_04110; glycine cleavage system H protein: A1s21148_03500.

[Reaction sequence 4]
1. 3-Phospho-D-glycerate => 3-Phosphonooxypyruvate. 3-Phospho-D-glycerate + NAD+ <=> 3-Phosphonooxypyruvate + NADH + H+ (R01513, EC 1.1.1.95). Catalysed by D-3-phosphoglycerate dehydrogenase / 2-oxoglutarate reductase: A1s21148_04790.
2. 3-Phosphonooxypyruvate => O-Phospho-L-serine. O-Phospho-L-serine + 2-Oxoglutarate <=> 3-Phosphonooxypyruvate + L-Glutamate (R04173, EC 2.6.1.52). Catalysed by phosphoserine aminotransferase: A1s21148_00650.
3. O-Phospho-L-serine => L-Serine. O-Phospho-L-serine + H2O <=> L-Serine + Orthophosphate (R00582, EC 3.1.3.3). Catalysed by phosphoserine phosphatase: A1s21148_03680.

[Reaction sequence 5]
1. Oxaloacetate + Acetyl-CoA <=> Citrate. Citrate + CoA <=> Acetyl-CoA + H2O + Oxaloacetate (R00351, EC 2.3.3.1). Catalysed by citrate synthase: A1s21148_00660.
2. Citrate => Isocitrate. Citrate <=> cis-Aconitate + H2O (R01325, EC 4.2.1.3). Catalysed by aconitate hydratase: A1s21148_04300. Then: Isocitrate <=> cis-Aconitate + H2O (R01900, EC 4.2.1.3). Catalysed by aconitate hydratase: A1s21148_04300. Alternatively: Citrate <=> Isocitrate (R01324, EC 4.2.1.3). Catalysed by aconitate hydratase: A1s21148_04300.
3. Isocitrate => 2-Oxoglutarate. Isocitrate + NADP+ <=> Oxalosuccinate + NADPH + H+ (R01899, EC 1.1.1.42). Catalysed by isocitrate dehydrogenase: A1s21148_05705. Then: Oxalosuccinate <=> 2-Oxoglutarate + CO2 (R00268, EC 1.1.1.42). Catalysed by isocitrate dehydrogenase: A1s21148_05705. Alternatively: Isocitrate + NADP+ <=> 2-Oxoglutarate + CO2 + NADPH + H+ (R00267, EC 1.1.1.42). Catalysed by isocitrate dehydrogenase: A1s21148_05705.

[Reaction sequence 6]
1. Phosphoenolpyruvate + CO2 => Oxaloacetate. Orthophosphate + Oxaloacetate <=> H2O + Phosphoenolpyruvate + CO2 (R00345, EC 4.1.1.31). Catalysed by phosphoenolpyruvate carboxylase: A1s21148_00810.
2. Oxaloacetate <=> (S)-Malate. (S)-Malate + NAD+ <=> Oxaloacetate + NADH + H+ (R00342, EC 1.1.1.37). Catalysed by malate dehydrogenase: A1s21148_05710.

[Reaction sequence 7]
1. Acetyl-CoA + Oxaloacetate <=> Citrate. Reaction R00351 (A1s21148_00660), as in step 1 of reaction sequence 5.
2. Citrate => Isocitrate. Reaction R01325 (A1s21148_04300), as in step 2 of reaction sequence 5. Then: Reaction R01900 (A1s21148_04300), as in step 2 of reaction sequence 5. Alternatively: Reaction R01324 (A1s21148_04300), as in step 2 of reaction sequence 5.
3. Isocitrate => 2-Oxoglutarate. Reaction R01899 (A1s21148_05705), as in step 3 of reaction sequence 5. Then: Reaction R00268 (A1s21148_05705), as in step 3 of reaction sequence 5. Alternatively: Reaction R00267 (A1s21148_05705), as in step 3 of reaction sequence 5.
4. 2-Oxoglutarate + Enzyme N6-(lipoyl)lysine => [Dihydrolipoyllysine-residue succinyltransferase] S-succinyldihydrolipoyllysine. 2-Oxoglutarate + Thiamin diphosphate <=> 3-Carboxy-1-hydroxypropyl-ThPP + CO2 (R00621, EC 1.2.4.2). Catalysed by multifunctional 2-oxoglutarate metabolism enzyme: kgd (A1s21148_01145). Then: 3-Carboxy-1-hydroxypropyl-ThPP + Enzyme N6-(lipoyl)lysine <=> [Dihydrolipoyllysine-residue succinyltransferase] S-succinyldihydrolipoyllysine + Thiamin diphosphate (R03316, EC 1.2.4.2). Catalysed by multifunctional 2-oxoglutarate metabolism enzyme: kgd. Alternatively: 2-Oxoglutarate + Enzyme N6-(lipoyl)lysine <=> [Dihydrolipoyllysine-residue succinyltransferase] S-succinyldihydrolipoyllysine + CO2 (R01700, EC 1.2.4.2). Catalysed by multifunctional 2-oxoglutarate metabolism enzyme: kgd.
5. [Dihydrolipoyllysine-residue succinyltransferase] S-succinyldihydrolipoyllysine => Succinyl-CoA + Enzyme N6-(dihydrolipoyl)lysine. Succinyl-CoA + Enzyme N6-(dihydrolipoyl)lysine <=> CoA + [Dihydrolipoyllysine-residue succinyltransferase] S-succinyldihydrolipoyllysine (R02570, EC 2.3.1.61). Catalysed by multifunctional 2-oxoglutarate metabolism enzyme: kgd.
6. Enzyme N6-(dihydrolipoyl)lysine => Enzyme N6-(lipoyl)lysine. Enzyme N6-(dihydrolipoyl)lysine + NAD+ <=> Enzyme N6-(lipoyl)lysine + NADH + H+ (R07618, EC 1.8.1.4). Catalysed by dihydrolipoyl dehydrogenase: A1s21148_04120.
7. Succinyl-CoA <=> Succinate. ATP + Succinate + CoA <=> ADP + Orthophosphate + Succinyl-CoA (R00405, EC 6.2.1.5). Catalysed by succinyl-CoA synthetase alpha subunit: A1s21148_05740; succinyl-CoA synthetase beta subunit: A1s21148_05745.
8. Succinate <=> Fumarate. Quinone + Succinate <=> Hydroquinone + Fumarate (R02164, EC 1.3.5.1). Catalysed by succinate dehydrogenase flavoprotein subunit: A1s21148_07215; succinate dehydrogenase iron-sulfur subunit: A1s21148_07210.
9. Fumarate <=> (S)-Malate. (S)-Malate <=> Fumarate + H2O (R01082, EC 4.2.1.2). Catalysed by fumarate hydratase, class I: A1s21148_00945.
10. (S)-Malate <=> Oxaloacetate. Reaction R00342 (A1s21148_05710), as in step 2 of reaction sequence 6.

[Further reactions]
  Acetyl-CoA => Malonyl-CoA. ATP + Acetyl-CoA + HCO3- <=> ADP + Orthophosphate + Malonyl-CoA (R00742, EC 6.4.1.2). Catalysed by acetyl-CoA/propionyl-CoA/long-chain acyl-CoA carboxylase, biotin carboxylase, biotin carboxyl carrier protein: A1s21148_05610; acetyl-CoA/propionyl-CoA carboxylase carboxyl transferase subunit: A1s21148_02120.
  Propanoyl-CoA => (S)-Methylmalonyl-CoA. ATP + Propanoyl-CoA + HCO3- <=> ADP + Orthophosphate + (S)-Methylmalonyl-CoA (R01859, EC 6.4.1.3). Catalysed by acetyl-CoA/propionyl-CoA/long-chain acyl-CoA carboxylase, biotin carboxylase, biotin carboxyl carrier protein: A1s21148_05610; acetyl-CoA/propionyl-CoA carboxylase carboxyl transferase subunit: A1s21148_02120; propionyl-CoA/long-chain acyl-CoA carboxylase carboxyl transferase subunit: A1s21148_05595.
  D-Erythrose 4-phosphate + Glycerone phosphate => Sedoheptulose 1,7-bisphosphate. Sedoheptulose 1,7-bisphosphate <=> Glycerone phosphate + D-Erythrose 4-phosphate (R01829, EC 4.1.2.13). Catalysed by fructose-bisphosphate aldolase, class II: A1s21148_06850.
  Glycine => L-Serine. 5,10-Methylenetetrahydrofolate + Glycine + H2O <=> Tetrahydrofolate + L-Serine (R00945, EC 2.1.2.1). Catalysed by glycine hydroxymethyltransferase: A1s21148_01435.
  (S)-Malate <=> Pyruvate. (S)-Malate + NAD+ <=> Pyruvate + CO2 + NADH + H+ (R00214, EC 1.1.1.38). Catalysed by malate dehydrogenase (oxaloacetate-decarboxylating): A1s21148_06965.
  Acetate => Acetyl-CoA. ATP + Acetate + CoA <=> AMP + Diphosphate + Acetyl-CoA (R00235, EC 6.2.1.1). Catalysed by acetyl-CoA synthetase: A1s21148_06855.
  10-Formyltetrahydrofolate => 5,10-Methenyltetrahydrofolate. 5,10-Methenyltetrahydrofolate + H2O <=> 10-Formyltetrahydrofolate + H+ (R01655, EC 3.5.4.9). Catalysed by methylenetetrahydrofolate dehydrogenase (NADP+) / methenyltetrahydrofolate cyclohydrolase: A1s21148_05720.
  5,10-Methenyltetrahydrofolate => 5,10-Methylenetetrahydrofolate. 5,10-Methylenetetrahydrofolate + NADP+ <=> 5,10-Methenyltetrahydrofolate + NADPH (R01220, EC 1.5.1.5). Catalysed by methylenetetrahydrofolate dehydrogenase (NADP+) / methenyltetrahydrofolate cyclohydrolase: A1s21148_05720.
  5,10-Methylenetetrahydrofolate => 5-Methyltetrahydrofolate. 5-Methyltetrahydrofolate + NAD+ <=> 5,10-Methylenetetrahydrofolate + NADH + H+ (R07168, EC 1.5.1.54). Catalysed by methylenetetrahydrofolate reductase (NADH): A1s21148_02840.
  3-Oxopropanoate => Acetyl-CoA. 3-Oxopropanoate + CoA + NAD+ <=> Acetyl-CoA + CO2 + NADH + H+ (R00705, EC 1.2.1.18, 1.2.1.27). Catalysed by malonate-semialdehyde dehydrogenase (acetylating) / methylmalonate-semialdehyde dehydrogenase: A1s21148_02360.
  3-Oxopropanoate => Acetyl-CoA. 3-Oxopropanoate + CoA + NADP+ <=> Acetyl-CoA + CO2 + NADPH + H+ (R00706, EC 1.2.1.18). Catalysed by malonate-semialdehyde dehydrogenase (acetylating) / methylmalonate-semialdehyde dehydrogenase: A1s21148_02360.
  D-Ribose 5-phosphate <=> 5-Phospho-alpha-D-ribose 1-diphosphate. ATP + D-Ribose 5-phosphate <=> AMP + 5-Phospho-alpha-D-ribose 1-diphosphate (R01049, EC 2.7.6.1). Catalysed by ribose-phosphate pyrophosphokinase: A1s21148_00795.
  2-Methylcitrate => (Z)-But-2-ene-1,2,3-tricarboxylate. 2-Methylcitrate <=> (Z)-But-2-ene-1,2,3-tricarboxylate + H2O (R04424, EC 4.2.1.79). Catalysed by 2-methylcitrate dehydratase: A1s21148_02560.
  Pyruvate => Acetyl-CoA. Pyruvate + CoA + NAD+ <=> Acetyl-CoA + CO2 + NADH + H+ (R00209, EC 1.2.1.104). Catalysed by pyruvate dehydrogenase E1 component: A1s21148_01565; dihydrolipoyl dehydrogenase: A1s21148_04120; pyruvate dehydrogenase E2 component (dihydrolipoyllysine-residue acetyltransferase): A1s21148_04125.
  2-Oxoglutarate => Succinyl-CoA. 2-Oxoglutarate + CoA + NAD+ <=> Succinyl-CoA + CO2 + NADH + H+ (R08549, EC 1.2.1.105). Catalysed by dihydrolipoyl dehydrogenase: A1s21148_04120; multifunctional 2-oxoglutarate metabolism enzyme: kgd.

[Other genes on the map]
  A1s21148_02555: methylisocitrate lyase [K03417; EC 4.1.3.30]

This pathway is Carbon metabolism - Candidatus Planktophila lacus.
KEGG pathway plan01200
Class: Pathway map

[Modules complete in this genome]
  Serine biosynthesis, glycerate-3P => serine (M00020)
  Citrate cycle, first carbon oxidation, oxaloacetate => 2-oxoglutarate (M00010)
  Glycolysis, core module involving three-carbon compounds (M00002)
  PRPP biosynthesis, ribose-5P => PRPP (M00005)
  Glycolysis (Embden-Meyerhof pathway), glucose => pyruvate (M00001)
  Pentose phosphate pathway, non-oxidative phase, fructose-6P => ribose-5P (M00007)
  Glycine cleavage system (M00621)
  CAM (Crassulacean acid metabolism), dark (M00168)
  Pyruvate oxidation, pyruvate => acetyl-CoA (M00307)
